Path2Models BMID000000140987: Isoquinoline alkaloid biosynthesis
Organism: Staphylococcus aureus subsp. aureus VC40
2 reactions and 2 genes.
The model assigns no subsystems; reactions are grouped by the KEGG pathway of their KEGG reaction, so a group may be only a fragment of its pathway. Arrows are two-way because the pipeline did not curate directions.

reaction | equation | compartment | EC | gene rule | PMID
MNXR32524_i: L-tyrosine:2-oxoglutarate aminotransferase | 2-oxoglutarate + L-tyrosine zwitterion <=> 3-(4-hydroxyphenyl)pyruvate + L-glutamate | intracellular | 2.6.1.1, 2.6.1.5, 2.6.1.57, 2.6.1.9 | SAVC_03250 or SAVC_12260 | -
MNXR14134_i: L-Tyrosine:oxygen oxidoreductase (deaminating) | H(+) + H2O + dioxygen + L-tyrosine zwitterion <=> H(+) + NH4(+) + 3-(4-hydroxyphenyl)pyruvate + hydrogen peroxide | intracellular | 1.4.3.2 | SAVC_03250 or SAVC_12260 | -